One subsystem of AGORA2 Salmonella enterica subsp enterica serovar Hadar str 2012K 0272, a genome-scale metabolic model of Salmonella enterica subsp enterica serovar Hadar str 2012K 0272, version 2.01: 3 reactions and 8 genes.

1. 3-Sulfoalanine Carboxy-Lyase, EC 4.1.1.15, 4.1.1.29
   L-cysteate(1-) + H+ → CO2 + Taurine  (cytosol)
   Genes: WP_000978690.1 or WP_001278575.1

2. L-arginine:taurine amidinotransferase
   L-arginine + Taurine ⇌ Ornithine + Taurocyamine  (cytosol)
   Genes: WP_001072436.1 or WP_000130175.1 or L092_RS0101510 or L092_RS0116675 or L092_RS0100590

3. Hypotaurine:NAD+ Oxidoreductase
   H2O + Hypotaurine + NAD+ ⇌ H+ + NADH + Taurine  (cytosol)
   Genes: WP_000160764.1

Subsystem: Taurine and hypotaurine metabolism